# Cardiolipin Biosynthesis CL(i-12:0/i-14:0/a-25:0/a-25:0) (SMP0051804, PW052712)

Organism: Homo sapiens
Category: Disease

## Summary
Cardiolipin (CL) is an important component of the inner mitochondrial membrane where it constitutes about 20% of the total lipid composition. It is essential for the optimal function of numerous enzymes that are involved in mitochondrial energy metabolism. (Wikipedia) Cardiolipin biosynthesis occurs mainly in the mitochondria, but there also exists an alternative synthesis route for CDP-diacylglycerol that takes place in the endoplasmic reticulum. This second route may supplement this pathway. All membrane-localized enzymes are coloured dark green in the image. First, dihydroxyacetone phosphate (or glycerone phosphate) from glycolysis is used by the cytosolic enzyme glycerol-3-phosphate dehydrogenase [NAD(+)] to synthesize sn-glycerol 3-phosphate. Second, the mitochondrial outer membrane enzyme glycerol-3-phosphate acyltransferase esterifies an acyl-group to the sn-1 position of sn-glycerol 3-phosphate to form 1-acyl-sn-glycerol 3-phosphate (lysophosphatidic acid or LPA). Third, the enzyme 1-acyl-sn-glycerol-3-phosphate acyltransferase converts LPA into phosphatidic acid (PA or 1,2-diacyl-sn-glycerol 3-phosphate) by esterifying an acyl-group to the sn-2 position of the glycerol backbone. PA is then transferred to the inner mitochondrial membrane to continue cardiolipin synthesis. Fourth, magnesium-dependent phosphatidate cytidylyltransferase catalyzes the conversion of PA into CDP-diacylglycerol. Fifth, CDP-diacylglycerol--glycerol-3-phosphate 3-phosphatidyltransferase synthesizes phosphatidylglycerophosphate (PGP). Sixth, phosphatidylglycerophosphatase and protein-tyrosine phosphatase dephosphorylates PGP to form phosphatidylglycerol (PG). Last, cardiolipin synthase catalyzes the synthesis of cardiolipin by transferring a phosphatidyl group from a second CDP-diacylglycerol to PG. It requires a divalent metal cation cofactor. Newly synthesized cardiolipins undergo remodeling, a process carried out by the enzyme tafazzin. A mutated tafazzin gene disrupts this post-synthetic remodeling and causes Barth syndrome (BTHS), an X-linked human disease (PMID: 16973164). BTHS patients seem to lack acyl specificity and consequently, many potential cardiolipin species can exist (PMID: 16226238).

## Proteins
Phosphatidate cytidylyltransferase 2 (CDS2, O95674); Cardiolipin synthase (CRLS1, Q9UJA2); CDP-diacylglycerol--glycerol-3-phosphate 3-phosphatidyltransferase, mitochondrial (PGS1, Q32NB8); Glycerol-3-phosphate acyltransferase 1, mitochondrial (GPAM, Q9HCL2); Glycerol-3-phosphate dehydrogenase [NAD(+)], cytoplasmic (GPD1, P21695); Phosphatidylglycerophosphatase and protein-tyrosine phosphatase 1 (PTPMT1, Q8WUK0); 1-acyl-sn-glycerol-3-phosphate acyltransferase epsilon (AGPAT5, Q9NUQ2)

## Metabolites
CDP-DG(a-25:0/a-25:0); CDP-DG(i-12:0/i-14:0); CL(i-12:0/i-14:0/a-25:0/a-25:0); Coenzyme A; Cytidine monophosphate; Cytidine triphosphate; Dihydroxyacetone phosphate; Glycerol 3-phosphate; Hydrogen Ion; Isododecanoyl-CoA; Isotetradecanoyl-CoA; LPA(i-12:0/0:0); NAD; NADH; PA(i-12:0/i-14:0); PG(i-12:0/i-14:0); PGP(i-12:0/i-14:0); Phosphate; Pyrophosphate; Water

## Reactions
1. NADH + Dihydroxyacetone phosphate + Hydrogen Ion => NAD + Glycerol 3-phosphate; catalysed by Glycerol-3-phosphate dehydrogenase [NAD(+)], cytoplasmic (GPD1)
2. Isododecanoyl-CoA + Glycerol 3-phosphate => Coenzyme A + LPA(i-12:0/0:0); catalysed by Glycerol-3-phosphate acyltransferase 1, mitochondrial (GPAM)
3. LPA(i-12:0/0:0) + Isotetradecanoyl-CoA => Coenzyme A + PA(i-12:0/i-14:0); catalysed by 1-acyl-sn-glycerol-3-phosphate acyltransferase epsilon (AGPAT5)
4. PA(i-12:0/i-14:0) + Cytidine triphosphate => Pyrophosphate + CDP-DG(i-12:0/i-14:0); catalysed by Phosphatidate cytidylyltransferase 2 (CDS2); EC 2.7.7.41
5. Glycerol 3-phosphate + CDP-DG(i-12:0/i-14:0) => Cytidine monophosphate + PGP(i-12:0/i-14:0); catalysed by CDP-diacylglycerol--glycerol-3-phosphate 3-phosphatidyltransferase, mitochondrial (PGS1); EC 2.7.8.5
6. PGP(i-12:0/i-14:0) + Water => PG(i-12:0/i-14:0) + Phosphate; catalysed by Phosphatidylglycerophosphatase and protein-tyrosine phosphatase 1 (PTPMT1)
7. PG(i-12:0/i-14:0) + CDP-DG(a-25:0/a-25:0) => Cytidine monophosphate + CL(i-12:0/i-14:0/a-25:0/a-25:0); catalysed by Cardiolipin synthase (CRLS1)

## Linked pathways
Glycolysis via Dihydroxyacetone phosphate

## References
PMID 16678169, PMID 21173190, PMID 22409430, PMID 18238778, PMID 16460752, PMID 24549054, PMID 7772607, PMID 14702039, PMID 17974005